One subsystem of 57040.0 (lanl/friendlyNets), a genome-scale metabolic model of Malonomonas rubra: 15 reactions and 24 genes.
The model file names no subsystems; reactions are grouped by the subsystem or pathway that their identifiers have in BiGG, VMH, KEGG or MetaCyc, so a group may be only a fragment of its pathway.

1. L-Aspartic acid:oxygen oxidoreductase (deaminating), EC 1.4.3.16, 1.4.3.2
   O2 + H2O + L-Aspartate => NH3 + H2O2 + Oxaloacetate  (cytosol)
   Genes: SHJ55716.1

2. L-Aspartate:2-oxoglutarate aminotransferase, EC 2.6.1.1
   2-Oxoglutarate + L-Aspartate <=> L-Glutamate + Oxaloacetate  (cytosol)
   Genes: SHI58700.1 or SHI58700.1 or SHJ70477.1 or SHI48062.1

3. L-Alanine:2-oxoglutarate aminotransferase, EC 2.6.1.2
   2-Oxoglutarate + L-Alanine <=> Pyruvate + L-Glutamate  (cytosol)
   Genes: SHJ67970.1

4. L-glutamine:D-fructose-6-phosphate isomerase (deaminating), EC 2.6.1.16
   L-Glutamine + D-fructose-6-phosphate <=> L-Glutamate + D-Glucosamine phosphate  (cytosol)
   Genes: SHJ27722.1

5. L-Glutamate:NAD+ oxidoreductase (deaminating), EC 1.4.1.2, 1.4.1.3, 1.4.1.4
   H2O + NAD + L-Glutamate <=> NADH + NH3 + 2-Oxoglutarate + H+  (cytosol)
   Genes: SHI42927.1

6. L-Glutamate:NADP+ oxidoreductase (deaminating), EC 1.4.1.3, 1.4.1.4
   H2O + NADP + L-Glutamate <=> NADPH + NH3 + 2-Oxoglutarate + H+  (cytosol)
   Genes: SHJ07182.1 or SHJ28608.1 or SHI99177.1 or SHJ07239.1 or SHJ43977.1 or SHJ07209.1 or SHJ28634.1

7. L-Glutamate:NADP+ oxidoreductase (transaminating), EC 1.4.1.13
   NADP + 2 L-Glutamate <=> NADPH + 2-Oxoglutarate + L-Glutamine + H+  (cytosol)
   Genes: (SHJ07182.1 or SHJ28608.1) and (SHJ07239.1 or SHJ43977.1 or SHJ07209.1 or SHJ28634.1)

8. L-aspartate:L-glutamine amido-ligase (AMP-forming), EC 6.3.5.4
   L-Glutamine + H2O + ATP + L-Aspartate => L-Asparagine + PPi + AMP + L-Glutamate + 2 H+  (cytosol)
   Genes: SHI76023.1

9. L-Glutamate:ammonia ligase (ADP-forming), EC 6.3.1.2
   ATP + NH3 + L-Glutamate => ADP + Phosphate + L-Glutamine + H+  (cytosol)
   Genes: SHI44157.1

10. L-Glutamine amidohydrolase, EC 3.5.1.2, 3.5.1.38, 6.3.5.4
   H2O + L-Glutamine => NH3 + L-Glutamate  (cytosol)
   Genes: SHJ92724.1 or SHJ92747.1 or SHI81262.1

11. L-glutamate 1-carboxy-lyase (4-aminobutanoate-forming), EC 4.1.1.15
   L-Glutamate + H+ => GABA + CO2  (cytosol)
   Genes: SHI42781.1

12. (S)-1-pyrroline-5-carboxylate:NADP+ oxidoreductase, EC 1.5.1.12
   2 H2O + NADP + 1-Pyrroline-5-carboxylate <=> NADPH + L-Glutamate + H+  (cytosol)
   Genes: SHJ29952.1

13. Carbon-dioxide:ammonia ligase (ADP-forming,carbamate-phosphorylating), EC 6.3.4.16, 6.3.4.16-
   H2O + 2 ATP + CO2 + NH3 => Carbamoylphosphate + 2 ADP + Phosphate + 3 H+  (cytosol)
   Genes: SHI78264.1

14. L-Citrulline:L-aspartate ligase (AMP-forming), EC 6.3.4.5
   Citrulline + ATP + L-Aspartate => PPi + AMP + 2 H+ + L-Argininosuccinate  (cytosol)
   Genes: SHJ73901.1

15. 2-(Nomega-L-arginino)succinate arginine-lyase (fumarate-forming), EC 4.3.2.1
   L-Argininosuccinate <=> L-Arginine + Fumarate  (cytosol)
   Genes: SHJ74000.1

Genes: SHJ55716.1, SHI76023.1, SHJ67970.1, SHJ74000.1, SHJ27722.1, SHI42927.1, SHI44157.1, SHI78264.1, SHJ92724.1, SHJ92747.1, SHI81262.1, SHJ07182.1, SHJ28608.1, SHI99177.1, SHJ07239.1, SHJ43977.1, SHJ07209.1, SHJ28634.1, SHI58700.1, SHJ70477.1, SHI48062.1, SHI42781.1, SHJ73901.1, SHJ29952.1

Subsystem: Alanine, aspartate and glutamate metabolism